553199.9 (emmamglass/Bacterial_Pathogens_GENRE_Database): phytyl diphosphate biosynthesis
Organism: Cutibacterium acnes SK137
3 reactions and 1 gene.
The model file names no subsystems; reactions are grouped by the subsystem or pathway that their identifiers have in BiGG, VMH, KEGG or MetaCyc, so a group may be only a fragment of its pathway.
The model names genes by KEGG entries, such as ctm:Cabther_A0150. These are probably homologs, not this organism's own genes.

reaction | equation | compartment | EC | gene rule | PMID
rxn24354_c: RXN-7658 | NADPH + H+ + Geranylgeranyl diphosphate <=> Dihydrogeranylgeranyl diphosphate + NADP | cytosol | 1.3.1.- | ctm:Cabther_A0150 | -
rxn24355_c: RXN-7659 | NADPH + H+ + Dihydrogeranylgeranyl diphosphate <=> NADP + Tetrahydrogeranylgeranyl diphosphate | cytosol | 1.3.1.- | ctm:Cabther_A0150 | -
rxn24356_c: RXN-7660 | Tetrahydrogeranylgeranyl diphosphate + NADPH + H+ <=> NADP + Phytyl diphosphate | cytosol | 1.3.1.- | ctm:Cabther_A0150 | -